Urea cycle in Providencia alcalifaciens RIMD 1656011
Subsystem of AGORA2 Providencia alcalifaciens RIMD 1656011, a genome-scale metabolic model of Providencia alcalifaciens RIMD 1656011, version 2.01. It holds 7 reactions and 8 genes.
Reactions are grouped by the subsystem they have in other AGORA2 strains.

1. N-acetylglutamate synthase (ACGS), EC 2.3.1.1
   Acetyl-CoA + L-glutamate => N-acetyl-L-glutamate(2-) + Coenzyme A + proton  (cytoplasm)
   Genes: HMPREF1565_RS15940 or HMPREF1565_RS14640 or HMPREF1565_RS14780 or HMPREF1565_RS12135

2. Acetylornithine deacetylase, reversible (ACODAr), EC 3.5.1.14, 3.5.1.16
   N(2)-acetyl-L-ornithine + Water <=> Acetate + Ornithine  (cytoplasm)
   Genes: HMPREF1565_RS02170

3. ornithine carbamoyltransferase (OCBT), EC 2.1.3.3
   Carbamoyl phosphate + Ornithine <=> L-citrulline + proton + hydrogenphosphate  (cytoplasm)
   Genes: HMPREF1565_RS17730

4. Ornithine Decarboxylase (ORNDC), EC 4.1.1.17
   proton + Ornithine => Carbon dioxide + Putrescine  (cytoplasm)
   Genes: HMPREF1565_RS00245

5. Spermidine Synthase (SPMS), EC 2.5.1.16
   S-Adenosylmethioninamine + Putrescine => 5-Methylthioadenosine + proton + Spermidine  (cytoplasm)

6. N-acetyl-g-glutamyl-phosphate reductase (AGPR), EC 1.2.1.38
   2-acetamido-5-oxopentanoate + Nicotinamide adenine dinucleotide phosphate + hydrogenphosphate <=> N-acetyl-L-gamma-glutamyl phosphate(3-) + proton + Nicotinamide adenine dinucleotide phosphate - reduced  (cytoplasm)
   Genes: HMPREF1565_RS02165

7. L-Glutamate 5-Semialdehyde Dehydratase (Spontaneous) (G5SADs)
   L-Glutamate 5-semialdehyde => 1-Pyrroline-5-carboxylate + Water + proton  (cytoplasm)